One subsystem of YK0002 (franciscozorrilla/melanie_screen_GEMs), a genome-scale metabolic model of an organism or community that the file does not name: 4 reactions and 6 genes.
The model file names no subsystems; reactions are grouped by the subsystem or pathway that their identifiers have in BiGG, VMH, KEGG or MetaCyc, so a group may be only a fragment of its pathway.

- FMN + H+ + NADPH → NADP+ + Flavin mononucleotide reduced in the cytosol. FMN reductase  NADPH dependent, encoded by NZ_CP030105_1_328.
- 2 H+ [cytosol] + 0.5 O2 [cytosol] + Menaquinol 7 [cytosol] → H2O [cytosol] + 2 H+ [extracellular space] + Menaquinone 7 [cytosol]. Menaquinol oxidase  71 protons, encoded by NZ_CP030105_1_562 and NZ_CP030105_1_563.
- H+ + NADH + Menaquinone 7 → NAD+ + Menaquinol 7 in the cytosol. NADH dehydrogenase  Menaquinone 7  no proton, encoded by NZ_CP030105_1_2937 or NZ_CP030105_1_515.
- 2 H+ [cytosol] + Nitrate [cytosol] + Menaquinol 7 [cytosol] → H2O [cytosol] + Nitrite [cytosol] + 2 H+ [extracellular space] + Menaquinone 7 [cytosol]. Nitrate reductase, encoded by NZ_CP030105_1_262.

Genes: NZ_CP030105_1_562, NZ_CP030105_1_563, NZ_CP030105_1_328, NZ_CP030105_1_2937, NZ_CP030105_1_515, NZ_CP030105_1_262

Subsystem: Membrane bioenergetics